# Cardiolipin Biosynthesis CL(14:1(11Z)/16:0/18:0/20:1(11Z)) (PW010019)

Organism: Saccharomyces cerevisiae S288C
Source: YMDB

## Proteins
Probable 1-acyl-sn-glycerol-3-phosphate acyltransferase (SLC1, YDL052C, P33333); Glycerol-3-phosphate O-acyltransferase 1 (GPT1, YBL011W, P32784); Glycerol-3-phosphate O-acyltransferase 2 (GPT2, YKR067W, P36148); Lysophospholipid acyltransferase (ALE1, YOR175C, Q08548); CDP-diacylglycerol--glycerol-3-phosphate 3-phosphatidyltransferase (PGS1, YCL004W, P25578); Phosphatidate cytidylyltransferase (CDS1, YBR029C, P38221); Cardiolipin synthase (CRD1, YDL142C, Q07560); Lipase 5 (TGL5, YOR081C, Q12043); Lipase 4 (TGL4, YKR089C, P36165); Phosphatidylglycerophosphatase GEP4, mitochondrial (GEP4, YHR100C, P38812); Taz1p (N1NWI7); Cld1p (N1P9W4); Mitochondrial distribution and morphology protein 35 (MDM35, YKL053C-A, O60200); Mitochondrial distribution and morphology protein 10 (MDM10, YAL010C, P18409); Maintenance of mitochondrial morphology protein 1 (MMM1, YLL006W, P41800); Mitochondrial distribution and morphology protein 34 (MDM34, YGL219C, P53083); Phosphatidate cytidylyltransferase, mitochondrial (TAM41, YGR046W, P53230); Protein UPS1, mitochondrial (UPS1, YLR193C, Q05776); Lysophosphatidic acid:oleoyl-CoA acyltransferase 1 (LOA1, YPR139C, Q06508); Mitochondrial distribution and morphology protein 12 (MDM12, YOL009C, Q92328)

## Metabolites
Coenzyme A; Glycerol 3-phosphate; Pyrophosphate; LPA(16:0/0:0); Cytidine triphosphate; Palmityl-CoA; Dihydroxyacetone phosphate; Cytidine monophosphate; NADPH; NADP; hexadec-2-enoyl-CoA; palmitoyl-CoA; hydron; water; phosphate; PA(16:0/16:1(9Z)); CL(14:1(11Z)/16:0/18:0/20:1(11Z)); 1-MLCL(0:0/16:0/16:0/16:0); 2-MLCL(16:0/16:0/16:0/0:0); CDP-DG(14:1(11Z)/16:0); CDP-DG(18:0/20:1(11Z)); PA(14:1(11Z)/16:0); PGP(14:1(11Z)/16:0); PG(14:1(11Z)/16:0); Glycerone phosphate

## Reactions of these enzymes among the pathway's metabolites
1. PA(14:1(11Z)/16:0) + Hydrogen Ion + Cytidine triphosphate => Pyrophosphate + CDP-DG(14:1(11Z)/16:0); enzyme: Phosphatidate cytidylyltransferase (CDS1), Phosphatidate cytidylyltransferase, mitochondrial (TAM41)
2. CDP-DG(14:1(11Z)/16:0) + Glycerol 3-phosphate => PGP(14:1(11Z)/16:0) + Hydrogen Ion + Cytidine monophosphate; enzyme: CDP-diacylglycerol--glycerol-3-phosphate 3-phosphatidyltransferase (PGS1)
3. PGP(14:1(11Z)/16:0) + Water => Phosphate + PG(14:1(11Z)/16:0); enzyme: Phosphatidylglycerophosphatase GEP4, mitochondrial (GEP4)
4. PG(14:1(11Z)/16:0) + CDP-DG(18:0/20:1(11Z)) => Cytidine monophosphate + Hydrogen Ion + CL(14:1(11Z)/16:0/18:0/20:1(11Z)); enzyme: Cardiolipin synthase (CRD1)
5. CL(14:1(11Z)/16:0/18:0/20:1(11Z)) => 1-MLCL(0:0/16:0/16:0/16:0); enzyme: Cld1p (N1P9W4)
6. 2-MLCL(16:0/16:0/16:0/0:0) => CL(14:1(11Z)/16:0/18:0/20:1(11Z)); enzyme: Taz1p (N1NWI7)